One subsystem of Kmarx (ecModels, model), a genome-scale metabolic model of ecModel of arx: 1070 reactions and 316 genes (part 3 of 7).
The model file names no subsystems; reactions are grouped by the subsystem or pathway that their identifiers have in BiGG, VMH, KEGG or MetaCyc, so a group may be only a fragment of its pathway.

334. (R)-2,3-Dihydroxy-3-methylpentanoate:NADP+ oxidoreductase (isomerizing) (No1)
   (2R,3R)-2,3-dihydroxy-3-methylpentanoate [mitochondrion] + NADP(+) [mitochondrion] + 6.1728e-05 prot_W0TAV6 [cytoplasm] => (R)-3-hydroxy-3-methyl-2-oxopentanoate [mitochondrion] + H+ [mitochondrion] + NADPH [mitochondrion]
   Genes: ILV5

335. (R)-2,3-Dihydroxy-3-methylpentanoate:NADP+ oxidoreductase (isomerizing) (reversible) (No1)
   (R)-3-hydroxy-3-methyl-2-oxopentanoate [mitochondrion] + H+ [mitochondrion] + NADPH [mitochondrion] + 0.00028345 prot_W0TAV6 [cytoplasm] => (2R,3R)-2,3-dihydroxy-3-methylpentanoate [mitochondrion] + NADP(+) [mitochondrion]
   Genes: ILV5

336. L-Proline:NADP+ 5-oxidoreductase (No1)
   L-proline [mitochondrion] + NADP(+) [mitochondrion] + 1.3053e-06 prot_W0TED6 [cytoplasm] => (S)-1-pyrroline-5-carboxylate [mitochondrion] + 2 H+ [mitochondrion] + NADPH [mitochondrion]
   Genes: PRO3

337. diffusion: (S)-1-pyrroline-5-carboxylate [m]=>[c]
   (S)-1-pyrroline-5-carboxylate [mitochondrion] => (S)-1-pyrroline-5-carboxylate [cytoplasm]
   Genes: QCR9

338. L-Proline:NADP+ 5-oxidoreductase (reversible) (No1)
   (S)-1-pyrroline-5-carboxylate [mitochondrion] + 2 H+ [mitochondrion] + NADPH [mitochondrion] + 4.0026e-07 prot_W0TED6 [cytoplasm] => L-proline [mitochondrion] + NADP(+) [mitochondrion]
   Genes: PRO3

339. (S)-2-Aceto-2-hydroxybutanoate:NADP+ oxidoreductase (isomerizing) (reversible) (No1)
   (R)-3-hydroxy-3-methyl-2-oxopentanoate [mitochondrion] + 6.1728e-05 prot_W0TAV6 [cytoplasm] => (S)-2-acetyl-2-hydroxybutanoate [mitochondrion]
   Genes: ILV5

340. (S)-2-Aceto-2-hydroxybutanoate:NADP+ oxidoreductase (isomerizing) (No1)
   (S)-2-acetyl-2-hydroxybutanoate [mitochondrion] + 6.1728e-05 prot_W0TAV6 [cytoplasm] => (R)-3-hydroxy-3-methyl-2-oxopentanoate [mitochondrion]
   Genes: ILV5

341. (S)-2-Acetolactate methylmutase (reversible) (No1)
   3-hydroxy-3-methyl-2-oxobutanoic acid [mitochondrion] + 6.1728e-05 prot_W0TAV6 [cytoplasm] => (S)-2-acetolactate [mitochondrion]
   Genes: ILV5

342. (S)-2-Acetolactate methylmutase (No1)
   (S)-2-acetolactate [mitochondrion] + 0.00019841 prot_W0TAV6 [cytoplasm] => 3-hydroxy-3-methyl-2-oxobutanoic acid [mitochondrion]
   Genes: ILV5

343. 3-hydroxyoctadecanoyl-CoA[m]=>H2O[m]+trans-octadec-2-enoyl-CoA[m] (No1)
   3-hydroxyoctadecanoyl-CoA [mitochondrion] + 1.382e-10 prot_W0T8S9 [cytoplasm] => H2O [mitochondrion] + trans-octadec-2-enoyl-CoA [mitochondrion]
   Genes: PHS1

344. malonyl-CoA[m]+palmitoyl-CoA[m]=>3-oxooctadecanoyl-CoA[m]+carbon dioxide[m]+coenzyme A[m] (No2)
   9.8155e-07 prot_W0T7P9 [cytoplasm] + pmet_r_0424 [mitochondrion] => 3-oxooctadecanoyl-CoA [mitochondrion] + CO2 [mitochondrion] + CoA [mitochondrion]
   Genes: KLMA_30357

345. malonyl-CoA[m]+palmitoyl-CoA[m]=>3-oxooctadecanoyl-CoA[m]+carbon dioxide[m]+coenzyme A[m] (No3)
   pmet_r_0424 [mitochondrion] + 0.00010288 prot_W0TBZ3 [cytoplasm] => 3-oxooctadecanoyl-CoA [mitochondrion] + CO2 [mitochondrion] + CoA [mitochondrion]
   Genes: SUR4

346. ATP:UDP phosphotransferase (No1)
   ATP [mitochondrion] + UDP [mitochondrion] + 1.0522e-06 prot_W0T4F5 [cytoplasm] => ADP [mitochondrion] + UTP [mitochondrion]
   Genes: NDK1

347. antiport: UDP vs UTP [m]<=>[c] (reversible)
   UDP [cytoplasm] + UTP [mitochondrion] => UDP [mitochondrion] + UTP [cytoplasm]
   Genes: FLX1 or OAC1 or PMP47A or YIA6 or mcfL

348. antiport: UDP vs UTP [m]<=>[c]
   UDP [mitochondrion] + UTP [cytoplasm] => UDP [cytoplasm] + UTP [mitochondrion]
   Genes: FLX1 or OAC1 or PMP47A or YIA6 or mcfL

349. antiport: UMP vs UTP [m]<=>[c] (reversible)
   UMP [cytoplasm] + UTP [mitochondrion] => UMP [mitochondrion] + UTP [cytoplasm]
   Genes: FLX1 or OAC1 or PMP47A or YIA6 or mcfL

350. antiport: UMP vs UTP [m]<=>[c]
   UMP [mitochondrion] + UTP [cytoplasm] => UMP [cytoplasm] + UTP [mitochondrion]
   Genes: FLX1 or OAC1 or PMP47A or YIA6 or mcfL

351. ATP:UDP phosphotransferase (reversible) (No1)
   ADP [mitochondrion] + UTP [mitochondrion] + 2.0886e-05 prot_W0T4F5 [cytoplasm] => ATP [mitochondrion] + UDP [mitochondrion]
   Genes: NDK1

352. ATP:UMP phosphotransferase (No1)
   ATP [mitochondrion] + UMP [mitochondrion] + 1.2801e-06 prot_W0TE67 [cytoplasm] => ADP [mitochondrion] + UDP [mitochondrion]
   Genes: KLMA_40365

353. L-Aspartate:2-oxoglutarate aminotransferase (No1)
   8.6266e-07 prot_W0T718 [cytoplasm] + pmet_r_0592 [mitochondrion] => L-glutamate [mitochondrion] + oxaloacetate [mitochondrion]
   Genes: AAT1

354. L-Aspartate:2-oxoglutarate aminotransferase (No2)
   8.6266e-07 prot_W0T8Z5 [cytoplasm] + pmet_r_0592 [mitochondrion] => L-glutamate [mitochondrion] + oxaloacetate [mitochondrion]
   Genes: AAT2

355. dihydrolipoylprotein:NAD+ oxidoreductase (No1)
   dihydrolipoylprotein [mitochondrion] + NAD [mitochondrion] + 3.0899e-07 prot_W0TFW6 [cytoplasm] => H+ [mitochondrion] + lipoylprotein [mitochondrion] + NADH [mitochondrion]
   Genes: LPD1

356. 5,10-Methylenetetrahydrofolate:glycine hydroxymethyltransferase (No1)
   1.7581e-05 prot_W0TF11 [cytoplasm] + pmet_r_0617 [mitochondrion] => L-serine [mitochondrion] + THF [mitochondrion]
   Genes: SHM1

357. diffusion: L-serine [m]<=>[c]
   L-serine [mitochondrion] => L-serine [cytoplasm]

358. antiport: L-serine vs L-threonine [e]<=>[c]
   L-serine [cytoplasm] + L-threonine [extracellular] => L-serine [extracellular] + L-threonine [cytoplasm]
   Genes: MUP1

359. symport: H+, L-serine [e]=>[c]
   H+ [extracellular] + L-serine [extracellular] => H+ [cytoplasm] + L-serine [cytoplasm]
   Genes: AGP1 or AGP2 or AVT2 or AVT3 or AVT4 or AVT6 or AVT7 or BAP3 or BIO5 or BIO5 or BIO5 or CAN1 or DIP5 or GAP1 or GNP1 or HIP1 or HNM1 or LYP1 or MUP1 or MUP3 or PUT4 or PUT4 or SAM3 or SSY1 or SSY1 or TAT2 or TPO5 or UGA4 or UGA4 or UGA4 or mtr

360. antiport: H+ vs L-serine [e]<=>[c] (reversible)
   H+ [extracellular] + L-serine [cytoplasm] => H+ [cytoplasm] + L-serine [extracellular]
   Genes: BAP3 or DIP5 or GAP1 or GNP1 or HIP1 or MUP1 or MUP1 or MUP3 or SAM3 or TAT2

361. antiport: H+ vs L-serine [e]<=>[c]
   H+ [cytoplasm] + L-serine [extracellular] => H+ [extracellular] + L-serine [cytoplasm]
   Genes: BAP3 or DIP5 or GAP1 or GNP1 or HIP1 or MUP1 or MUP1 or MUP3 or SAM3 or TAT2

362. diffusion: L-serine [m]<=>[c] (reversible)
   L-serine [cytoplasm] => L-serine [mitochondrion]

363. CDP-diacylglycerol:L-serine 3-phosphatidyltransferase (No1)
   CDP-diacylglycerol [mitochondrion] + L-serine [mitochondrion] + 8.547e-07 prot_W0T5M1 [cytoplasm] => CMP [mitochondrion] + phosphatidyl-L-serine [mitochondrion]
   Genes: CHO1

364. diffusion: phosphatidyl-L-serine [c]<=>[m] (reversible)
   phosphatidyl-L-serine [mitochondrion] => phosphatidyl-L-serine [cytoplasm]

365. diffusion: phosphatidyl-L-serine [c]<=>[m]
   phosphatidyl-L-serine [cytoplasm] => phosphatidyl-L-serine [mitochondrion]

366. antiport: L-serine vs L-threonine [e]<=>[c] (reversible)
   L-serine [extracellular] + L-threonine [cytoplasm] => L-serine [cytoplasm] + L-threonine [extracellular]
   Genes: MUP1

367. active diffusion: L-threonine [e]=>[c]
   ATP [cytoplasm] + H2O [cytoplasm] + L-threonine [extracellular] => ADP [cytoplasm] + H+ [cytoplasm] + L-threonine [cytoplasm] + phosphate [cytoplasm]
   Genes: CDR4 or PDR5 or PDR5 or SNQ2

368. active diffusion: L-threonine [c]=>[e]
   ATP [cytoplasm] + H2O [cytoplasm] + L-threonine [cytoplasm] => ADP [cytoplasm] + H+ [cytoplasm] + L-threonine [extracellular] + phosphate [cytoplasm]
   Genes: ADP1 or CDR4 or PDR5 or PDR5 or SNQ2

369. symport: H+, L-threonine [e]=>[c]
   H+ [extracellular] + L-threonine [extracellular] => H+ [cytoplasm] + L-threonine [cytoplasm]
   Genes: AGP1 or AGP2 or AVT2 or AVT3 or AVT4 or AVT6 or AVT7 or BAP3 or BIO5 or BIO5 or BIO5 or CAN1 or DIP5 or GAP1 or GNP1 or HIP1 or HNM1 or LYP1 or MUP3 or PUT4 or PUT4 or SAM3 or SSY1 or SSY1 or TAT2 or TPO5 or UGA4 or UGA4 or UGA4 or mtr

370. antiport: H+ vs L-threonine [c]<=>[m]
   H+ [mitochondrion] + L-threonine [cytoplasm] => H+ [cytoplasm] + L-threonine [mitochondrion]
   Genes: AQR1 or ARN1 or ARN2 or ARN2 or ARN2 or DTR1 or GEX1 or HOL1 or KLMA_10009 or KLMA_30001 or KLMA_50001 or KLMA_50327 or KLMA_60558 or KLMA_70001 or MUP1 or MUP1 or MUP3 or QDR3 or SIT1 or TPO1 or TPO3 or VBA1 or fnx1 or fnx1

371. antiport: H+ vs L-threonine [c]<=>[m] (reversible)
   H+ [cytoplasm] + L-threonine [mitochondrion] => H+ [mitochondrion] + L-threonine [cytoplasm]
   Genes: AQR1 or ARN1 or ARN2 or ARN2 or ARN2 or DTR1 or GEX1 or HOL1 or KLMA_10009 or KLMA_30001 or KLMA_50001 or KLMA_50327 or KLMA_60558 or KLMA_70001 or MUP1 or MUP1 or MUP3 or QDR3 or SIT1 or TPO1 or TPO3 or VBA1 or fnx1 or fnx1

372. antiport: H+ vs L-threonine [e]<=>[c]
   H+ [extracellular] + L-threonine [cytoplasm] => H+ [cytoplasm] + L-threonine [extracellular]
   Genes: AQR1 or ARN1 or ARN2 or ARN2 or ARN2 or DTR1 or GEX1 or HOL1 or KLMA_10009 or KLMA_30001 or KLMA_50001 or KLMA_50327 or KLMA_60558 or KLMA_70001 or MUP1 or MUP1 or MUP3 or QDR3 or SIT1 or TPO1 or TPO3 or VBA1 or fnx1 or fnx1

373. antiport: H+ vs L-threonine [e]<=>[c] (reversible)
   H+ [cytoplasm] + L-threonine [extracellular] => H+ [extracellular] + L-threonine [cytoplasm]
   Genes: AQR1 or ARN1 or ARN2 or ARN2 or ARN2 or DTR1 or GEX1 or HOL1 or KLMA_10009 or KLMA_30001 or KLMA_50001 or KLMA_50327 or KLMA_60558 or KLMA_70001 or MUP1 or MUP1 or MUP3 or QDR3 or SIT1 or TPO1 or TPO3 or VBA1 or fnx1 or fnx1

374. L-threonine ammonia-lyase (2-oxobutanoate-forming) (No1)
   L-threonine [mitochondrion] + 9.6787e-07 prot_W0TDS0 [cytoplasm] => 2-oxobutanoate [mitochondrion] + ammonium [mitochondrion]
   Genes: ILV1

375. pyruvate:2-oxobutanoate acetaldehydetransferase (decarboxylating) (No1)
   2-oxobutanoate [mitochondrion] + H+ [mitochondrion] + pyruvate [mitochondrion] + 1.7253e-05 prot_W0T7M0 [cytoplasm] + 1.7253e-05 prot_W0T8S2 [cytoplasm] => (S)-2-acetyl-2-hydroxybutanoate [mitochondrion] + CO2 [mitochondrion]
   Genes: ILV6 and ILV2

376. (2R,3S)-3-methylmalate:NAD+ oxidoreductase (No1)
   2-oxobutanoate [mitochondrion] + CO2 [mitochondrion] + NADH [mitochondrion] + 3.0694e-05 prot_W0T818 [cytoplasm] => D-erythro-3-methylmalate [mitochondrion] + NAD [mitochondrion]
   Genes: LEU2

377. 5,10-Methylenetetrahydrofolate:glycine hydroxymethyltransferase (No2)
   1.7581e-05 prot_W0T6S6 [cytoplasm] + pmet_r_0617 [mitochondrion] => L-serine [mitochondrion] + THF [mitochondrion]
   Genes: SHM2

378. (S)-2-Acetolactate pyruvate-lyase (carboxylating) (No1)
   1.7253e-05 prot_W0T7M0 [cytoplasm] + pmet_r_0693 [mitochondrion] => 2-(alpha-hydroxyethyl)thiamine diphosphate [mitochondrion] + 2 H+ [mitochondrion] + pyruvate [mitochondrion]
   Genes: ILV2

379. symport: H+, pyruvate [c]<=>[m] (reversible)
   H+ [mitochondrion] + pyruvate [mitochondrion] => H+ [cytoplasm] + pyruvate [cytoplasm]
   Genes: FMP37

380. symport: H+, pyruvate [c]<=>[m]
   H+ [cytoplasm] + pyruvate [cytoplasm] => H+ [mitochondrion] + pyruvate [mitochondrion]
   Genes: FMP37

381. pyruvate:pyruvate acetaldehydetransferase (decarboxylating); (No1)
   H+ [mitochondrion] + 2 pyruvate [mitochondrion] + 3.4507e-05 prot_W0T7M0 [cytoplasm] + 3.4507e-05 prot_W0T8S2 [cytoplasm] => (S)-2-acetolactate [mitochondrion] + CO2 [mitochondrion]
   Genes: ILV6 and ILV2

382. pyruvate:NAD+ 2-oxidoreductase (CoA-acetylating); (No1)
   CoA [mitochondrion] + NAD [mitochondrion] + pyruvate [mitochondrion] + 3.9739e-06 prot_W0T5D1 [cytoplasm] + 3.9739e-06 prot_W0T7E5 [cytoplasm] => acetyl-CoA [mitochondrion] + CO2 [mitochondrion] + NADH [mitochondrion]
   Genes: PDB1 and PDA1

383. diffusion: pyruvate [e]<=>[c]
   pyruvate [cytoplasm] => pyruvate [extracellular]
   Genes: GRP78 or KLMA_60040 or SSA2 or SSA3 or SSB or SSC1 or SSQ1

384. symport: H+, pyruvate [e]<=>[c]
   H+ [extracellular] + pyruvate [extracellular] => H+ [cytoplasm] + pyruvate [cytoplasm]
   Genes: JEN1 or JEN1 or MCH2 or MCH2 or MCH2

385. symport: H+, pyruvate [e]<=>[c] (reversible)
   H+ [cytoplasm] + pyruvate [cytoplasm] => H+ [extracellular] + pyruvate [extracellular]
   Genes: JEN1 or JEN1 or MCH2 or MCH2 or MCH2

386. diffusion: pyruvate [e]<=>[c] (reversible)
   pyruvate [extracellular] => pyruvate [cytoplasm]
   Genes: GRP78 or KLMA_60040 or SSA2 or SSA3 or SSB or SSC1 or SSQ1

387. (S)-2-Acetolactate pyruvate-lyase (carboxylating) (No2)
   1.7253e-05 prot_W0T8S2 [cytoplasm] + pmet_r_0693 [mitochondrion] => 2-(alpha-hydroxyethyl)thiamine diphosphate [mitochondrion] + 2 H+ [mitochondrion] + pyruvate [mitochondrion]
   Genes: ILV6

388. L-erythro-4-Hydroxyglutamate:NAD+ oxidoreductase (No1)
   pmet_r_0732 [mitochondrion] + 8.2919e-06 prot_W0TC82 [cytoplasm] => erythro-4-hydroxy-L-glutamic acid [mitochondrion] + H+ [mitochondrion] + NADH [mitochondrion]
   Genes: KLMA_30424

389. diffusion: erythro-4-hydroxy-L-glutamic acid [m]<=>[c]
   erythro-4-hydroxy-L-glutamic acid [mitochondrion] => erythro-4-hydroxy-L-glutamic acid [cytoplasm]
   Genes: KLMA_60040

390. diffusion: erythro-4-hydroxy-L-glutamic acid [m]<=>[c] (reversible)
   erythro-4-hydroxy-L-glutamic acid [cytoplasm] => erythro-4-hydroxy-L-glutamic acid [mitochondrion]
   Genes: KLMA_60040

391. L-erythro-4-Hydroxyglutamate:NAD+ oxidoreductase (No2)
   pmet_r_0732 [mitochondrion] + 8.2919e-06 prot_W0TBY7 [cytoplasm] => erythro-4-hydroxy-L-glutamic acid [mitochondrion] + H+ [mitochondrion] + NADH [mitochondrion]
   Genes: PUT1

392. acetyl-CoA:L-glutamate N-acetyltransferase (No1)
   pmet_r_0738 [mitochondrion] + 0.0012626 prot_W0T778 [cytoplasm] => CoA [mitochondrion] + H+ [mitochondrion] + N-acetyl-L-glutamate [mitochondrion]
   Genes: ARG2

393. acetyl-CoA:L-glutamate N-acetyltransferase (No2)
   pmet_r_0738 [mitochondrion] + 0.0012626 prot_W0TCW7 [cytoplasm] => CoA [mitochondrion] + H+ [mitochondrion] + N-acetyl-L-glutamate [mitochondrion]
   Genes: KLMA_60181

394. L-erythro-4-hydroxyglutamate:2-oxoglutarate aminotransferase (No1)
   8.6266e-07 prot_W0T718 [cytoplasm] + pmet_r_0760 [mitochondrion] => D-4-hydroxy-2-oxoglutarate [mitochondrion] + H+ [mitochondrion] + L-glutamate [mitochondrion]
   Genes: AAT1

395. diffusion: D-4-hydroxy-2-oxoglutarate [m]<=>[c]
   D-4-hydroxy-2-oxoglutarate [mitochondrion] => D-4-hydroxy-2-oxoglutarate [cytoplasm]
   Genes: KLMA_60040

396. diffusion: D-4-hydroxy-2-oxoglutarate [m]<=>[c] (reversible)
   D-4-hydroxy-2-oxoglutarate [cytoplasm] => D-4-hydroxy-2-oxoglutarate [mitochondrion]
   Genes: KLMA_60040

397. L-erythro-4-hydroxyglutamate:2-oxoglutarate aminotransferase (No2)
   8.6266e-07 prot_W0T8Z5 [cytoplasm] + pmet_r_0760 [mitochondrion] => D-4-hydroxy-2-oxoglutarate [mitochondrion] + H+ [mitochondrion] + L-glutamate [mitochondrion]
   Genes: AAT2

398. Isocitrate:NADP+ oxidoreductase (decarboxylating) (No1)
   4.7646e-06 prot_W0TEG4 [cytoplasm] + pmet_r_0862 [mitochondrion] => 2-oxoglutarate [mitochondrion] + CO2 [mitochondrion] + NADPH [mitochondrion]
   Genes: IDP1

399. Isocitrate:NADP+ oxidoreductase (decarboxylating) (No2)
   4.7646e-06 prot_W0TBI1 [cytoplasm] + pmet_r_0862 [mitochondrion] => 2-oxoglutarate [mitochondrion] + CO2 [mitochondrion] + NADPH [mitochondrion]
   Genes: IDP2

400. 6-O-{2-O-[(2-aminoethyl)phosphoryl]-alpha-D-mannosyl-(1->4)-alpha-D-glucosaminyl}-O-acyl-1-phosphatidyl-1D-myo-inositol[m]+G10617[m]=>6-O-{alpha-D-mannosyl-(1->6)-2-O-[(2-aminoethyl)phosphoryl]-alpha-D-mannosyl-(1->4)-alpha-D-glucosaminyl}-O-acyl-1-phosphatidyl-1D-myo-inositol[m]+G10622[m] (No1)
   6-O-{2-O-[(2-aminoethyl)phosphoryl]-alpha-D-mannosyl-(1->4)-alpha-D-glucosaminyl}-O-acyl-1-phosphatidyl-1D-myo-inositol [mitochondrion] + G10617 [mitochondrion] + 5.848e-07 prot_W0TH21 [cytoplasm] => 6-O-{alpha-D-mannosyl-(1->6)-2-O-[(2-aminoethyl)phosphoryl]-alpha-D-mannosyl-(1->4)-alpha-D-glucosaminyl}-O-acyl-1-phosphatidyl-1D-myo-inositol [mitochondrion] + G10622 [mitochondrion]
   Genes: GPI18

401. 6-O-{alpha-D-mannosyl-(1->6)-2-O-[(2-aminoethyl)phosphoryl]-alpha-D-mannosyl-(1->4)-alpha-D-glucosaminyl}-O-acyl-1-phosphatidyl-1D-myo-inositol[m]+G10617[m]=>6-O-{alpha-D-mannosyl-(1->2)-alpha-D-mannosyl-(1->6)-2-O-[(2-aminoethyl)phosphoryl]-alpha-D-mannosyl-(1->4)-alpha-D-glucosaminyl}-O-acyl-1-phosphatidyl-1D-myo-inositol[m]+G10622[m] (No1)
   6-O-{alpha-D-mannosyl-(1->6)-2-O-[(2-aminoethyl)phosphoryl]-alpha-D-mannosyl-(1->4)-alpha-D-glucosaminyl}-O-acyl-1-phosphatidyl-1D-myo-inositol [mitochondrion] + G10617 [mitochondrion] + 5.848e-07 prot_W0TD86 [cytoplasm] => 6-O-{alpha-D-mannosyl-(1->2)-alpha-D-mannosyl-(1->6)-2-O-[(2-aminoethyl)phosphoryl]-alpha-D-mannosyl-(1->4)-alpha-D-glucosaminyl}-O-acyl-1-phosphatidyl-1D-myo-inositol [mitochondrion] + G10622 [mitochondrion]
   Genes: GPI10

402. 6-O-{alpha-D-mannosyl-(1->2)-alpha-D-mannosyl-(1->6)-2-O-[(2-aminoethyl)phosphoryl]-alpha-D-mannosyl-(1->4)-alpha-D-glucosaminyl}-O-acyl-1-phosphatidyl-1D-myo-inositol[m]+G10617[m]=>G00140[m]+G10622[m] (No1)
   6-O-{alpha-D-mannosyl-(1->2)-alpha-D-mannosyl-(1->6)-2-O-[(2-aminoethyl)phosphoryl]-alpha-D-mannosyl-(1->4)-alpha-D-glucosaminyl}-O-acyl-1-phosphatidyl-1D-myo-inositol [mitochondrion] + G10617 [mitochondrion] + 5.848e-07 prot_W0T536 [cytoplasm] => G00140 [mitochondrion] + G10622 [mitochondrion]
   Genes: SMP3

403. pyruvate:pyruvate acetaldehydetransferase (decarboxylating); (No1)
   3.4507e-05 prot_W0T7M0 [cytoplasm] + pmet_r_0970 [mitochondrion] => 2-acetyllactic acid [mitochondrion] + CO2 [mitochondrion]
   Genes: ILV2

404. pyruvate:pyruvate acetaldehydetransferase (decarboxylating); (No2)
   3.4507e-05 prot_W0T8S2 [cytoplasm] + pmet_r_0970 [mitochondrion] => 2-acetyllactic acid [mitochondrion] + CO2 [mitochondrion]
   Genes: ILV6

405. Uroporphyrinogen-III carboxy-lyase (No1)
   4 H+ [mitochondrion] + uroporphyrinogen III [mitochondrion] + 0.00087627 prot_W0T965 [cytoplasm] => 4 CO2 [mitochondrion] + coproporphyrinogen III [mitochondrion]
   Genes: HEM12

406. protoporphyrinogen-IX:oxygen oxidoreductase (No1)
   3 oxygen [mitochondrion] + protoporphyrinogen [mitochondrion] + 4.6296e-05 prot_W0TH65 [cytoplasm] => 3 hydrogen peroxide [mitochondrion] + protoporphyrin [mitochondrion]
   Genes: HEM14

407. protoheme ferro-lyase (protoporphyrin-forming) (No1)
   iron [mitochondrion] + protoporphyrin [mitochondrion] + 0.00092593 prot_W0T997 [cytoplasm] => ferroheme b [mitochondrion] + 2 H+ [mitochondrion]
   Genes: HEM15

408. Cytochrome c apocytochrome-c-lyase (No1)
   apocytochrome c [mitochondrion] + ferroheme b [mitochondrion] + 4.1459e-08 prot_W0TK60 [cytoplasm] => cytochrome c [mitochondrion]
   Genes: CYC3

409. 2-hexaprenyl-6-methoxyphenol[m]+oxygen[m]=> 2-hexaprenyl-6-methoxy-1,4-benzoquinone[m]+H2O[m] (No1)
   2-hexaprenyl-6-methoxyphenol [mitochondrion] + oxygen [mitochondrion] + 1.4029e-05 prot_W0T2F2 [cytoplasm] => 2-hexaprenyl-6-methoxy-1,4-benzoquinone [mitochondrion] + H2O [mitochondrion]
   Genes: COQ6

410. 2-hexaprenyl-6-methoxy-3-methyl-1,4-benzoquinone[m]+H+[m]+NADPH[m]+oxygen[m]=> 2-hexaprenyl-5-hydroxy-6-methoxy-3-methyl-1,4-benzoquinone[m]+H2O[m]+NADP(+)[m] (No1)
   2-hexaprenyl-6-methoxy-3-methyl-1,4-benzoquinone [mitochondrion] + H+ [mitochondrion] + NADPH [mitochondrion] + oxygen [mitochondrion] + 0.00022222 prot_W0T8B8 [cytoplasm] => 2-hexaprenyl-5-hydroxy-6-methoxy-3-methyl-1,4-benzoquinone [mitochondrion] + H2O [mitochondrion] + NADP(+) [mitochondrion]
   Genes: COQ7

411. 4-hydroxybenzoate[m]+hexaprenyl diphosphate[m]=>3-hexaprenyl-4-hydroxybenzoic acid[m]+diphosphate[m] (No1)
   4-hydroxybenzoate [mitochondrion] + hexaprenyl diphosphate [mitochondrion] + 0.036619 prot_W0T503 [cytoplasm] => 3-hexaprenyl-4-hydroxybenzoic acid [mitochondrion] + diphosphate [mitochondrion] + 2 H+ [mitochondrion]
   Genes: COQ2

412. solanesyl-diphosphate:4-hydroxybenzoate nonaprenyltransferase (No1)
   4-hydroxybenzoate [mitochondrion] + nonaprenyl diphosphate [mitochondrion] + 0.036619 prot_W0T503 [cytoplasm] => diphosphate [mitochondrion] + 2 H+ [mitochondrion] + nonaprenyl 4-hydroxybenzoate [mitochondrion]
   Genes: COQ2

413. 4-hydroxybenzoate[m]+all-trans-polyprenyl diphosphate[m] => 4-hydroxy-3-polyprenylbenzoate[m]+diphosphate[m] (No1)
   4-hydroxybenzoate [mitochondrion] + all-trans-polyprenyl diphosphate [mitochondrion] + 0.036619 prot_W0T503 [cytoplasm] => 4-hydroxy-3-polyprenylbenzoate [mitochondrion] + diphosphate [mitochondrion] + 2 H+ [mitochondrion]
   Genes: COQ2

414. 4-Nitrophenyl phosphate phosphohydrolase (No1)
   2.572e-06 prot_W0TC91 [cytoplasm] + pmet_r_1074 [mitochondrion] => 4-nitrophenol [mitochondrion] + phosphate [mitochondrion]
   Genes: PHO13

415. 4-Nitrophenyl phosphate phosphohydrolase (No2)
   1.2346e-07 prot_W0TFS9 [cytoplasm] + pmet_r_1074 [mitochondrion] => 4-nitrophenol [mitochondrion] + phosphate [mitochondrion]
   Genes: PHO8

416. 1,2-Diacyl-sn-glycerol acylhydrolase (No1)
   1.7738e-06 prot_W0T8T8 [cytoplasm] + pmet_r_1121 [endoplasmic Reticulum] => 2-acylglycerol [endoplasmic Reticulum] + fatty acid [endoplasmic Reticulum]
   Genes: ATG15

417. Phosphatidylcholine 2-acylhydrolase (No1)
   1-acylglycerophosphocholine [endoplasmic Reticulum] + fatty acid [endoplasmic Reticulum] + 1.7738e-06 prot_W0T7F0 [cytoplasm] => H2O [endoplasmic Reticulum] + phosphatidylcholine [endoplasmic Reticulum]
   Genes: TGL4

418. Phosphatidylcholine 2-acylhydrolase (reversible) (No1)
   H2O [endoplasmic Reticulum] + phosphatidylcholine [endoplasmic Reticulum] + 0.0048733 prot_W0T7F0 [cytoplasm] => 1-acylglycerophosphocholine [endoplasmic Reticulum] + fatty acid [endoplasmic Reticulum]
   Genes: TGL4

419. 1,2-Diacyl-sn-glycerol acylhydrolase (No2)
   1.7738e-06 prot_W0THU8 [cytoplasm] + pmet_r_1121 [endoplasmic Reticulum] => 2-acylglycerol [endoplasmic Reticulum] + fatty acid [endoplasmic Reticulum]
   Genes: KLMA_60413

420. 1,2-Diacyl-sn-glycerol acylhydrolase (No3)
   1.7738e-06 prot_W0TFW1 [cytoplasm] + pmet_r_1121 [endoplasmic Reticulum] => 2-acylglycerol [endoplasmic Reticulum] + fatty acid [endoplasmic Reticulum]
   Genes: KLMA_60415

421. 1,2-Diacyl-sn-glycerol acylhydrolase (No4)
   1.7738e-06 prot_W0TDJ3 [cytoplasm] + pmet_r_1121 [endoplasmic Reticulum] => 2-acylglycerol [endoplasmic Reticulum] + fatty acid [endoplasmic Reticulum]
   Genes: KLMA_60426

422. 1,2-Diacyl-sn-glycerol acylhydrolase (No5)
   1.7738e-06 prot_W0T5P9 [cytoplasm] + pmet_r_1121 [endoplasmic Reticulum] => 2-acylglycerol [endoplasmic Reticulum] + fatty acid [endoplasmic Reticulum]
   Genes: LDH1

423. 1,2-Diacyl-sn-glycerol acylhydrolase (No6)
   1.7738e-06 prot_W0T4J5 [cytoplasm] + pmet_r_1121 [endoplasmic Reticulum] => 2-acylglycerol [endoplasmic Reticulum] + fatty acid [endoplasmic Reticulum]
   Genes: TGL2

424. 1,2-Diacyl-sn-glycerol acylhydrolase (No7)
   1.7738e-06 prot_W0T3Z8 [cytoplasm] + pmet_r_1121 [endoplasmic Reticulum] => 2-acylglycerol [endoplasmic Reticulum] + fatty acid [endoplasmic Reticulum]
   Genes: TGL3

425. 1,2-Diacyl-sn-glycerol acylhydrolase (No8)
   1.7738e-06 prot_W0T7F0 [cytoplasm] + pmet_r_1121 [endoplasmic Reticulum] => 2-acylglycerol [endoplasmic Reticulum] + fatty acid [endoplasmic Reticulum]
   Genes: TGL4

426. aldehyde dehydrogenase (isoamyl alcohol, NAD) (No1)
   8.0515e-06 prot_W0TBC6 [cytoplasm] + pmet_r_1146 [mitochondrion] => isoamylol [mitochondrion] + NAD [mitochondrion]
   Genes: ADH1

427. diffusion: isoamylol[c]<=>[m] (reversible)
   isoamylol [mitochondrion] => isoamylol [cytoplasm]

428. diffusion: isoamylol [c]<=>[e]
   isoamylol [cytoplasm] => isoamylol [extracellular]

429. diffusion: isoamylol [c]<=>[e] (reversible)
   isoamylol [extracellular] => isoamylol [cytoplasm]

430. diffusion: isoamylol[c]<=>[m]
   isoamylol [cytoplasm] => isoamylol [mitochondrion]

431. aldehyde dehydrogenase (isoamyl alcohol, NAD) (No2)
   8.0515e-06 prot_W0TDP8 [cytoplasm] + pmet_r_1146 [mitochondrion] => isoamylol [mitochondrion] + NAD [mitochondrion]
   Genes: ADH2

432. aldehyde dehydrogenase (isoamyl alcohol, NAD) (No3)
   8.0515e-06 prot_W0TG45 [cytoplasm] + pmet_r_1146 [mitochondrion] => isoamylol [mitochondrion] + NAD [mitochondrion]
   Genes: ADH3

433. aldehyde dehydrogenase (isoamyl alcohol, NAD) (No4)
   8.0515e-06 prot_W0T723 [cytoplasm] + pmet_r_1146 [mitochondrion] => isoamylol [mitochondrion] + NAD [mitochondrion]
   Genes: ADH4

434. aldehyde dehydrogenase (isoamyl alcohol, NAD) (No5)
   8.0515e-06 prot_W0T5Y2 [cytoplasm] + pmet_r_1146 [mitochondrion] => isoamylol [mitochondrion] + NAD [mitochondrion]
   Genes: ADH4a

435. aldehyde dehydrogenase (isoamyl alcohol, NAD) (No6)
   8.0515e-06 prot_W0TFU0 [cytoplasm] + pmet_r_1146 [mitochondrion] => isoamylol [mitochondrion] + NAD [mitochondrion]
   Genes: SFA1

436. aldehyde dehydrogenase (isoamyl alcohol, NAD) (No7)
   8.0515e-06 prot_W0TC93 [cytoplasm] + pmet_r_1146 [mitochondrion] => isoamylol [mitochondrion] + NAD [mitochondrion]
   Genes: adh

437. aldehyde dehydrogenase (isobutyl alcohol, NAD) (No1)
   8.0515e-06 prot_W0TBC6 [cytoplasm] + pmet_r_1149 [mitochondrion] => isobutanol [mitochondrion] + NAD [mitochondrion]
   Genes: ADH1

438. diffusion: isobutanol[c]<=>[m] (reversible)
   isobutanol [mitochondrion] => isobutanol [cytoplasm]

439. diffusion: isobutanol[c]<=>[e]
   isobutanol [cytoplasm] => isobutanol [extracellular]

440. diffusion: isobutanol[c]<=>[e] (reversible)
   isobutanol [extracellular] => isobutanol [cytoplasm]

441. diffusion: isobutanol[c]<=>[m]
   isobutanol [cytoplasm] => isobutanol [mitochondrion]

442. aldehyde dehydrogenase (isobutyl alcohol, NAD) (No2)
   8.0515e-06 prot_W0TDP8 [cytoplasm] + pmet_r_1149 [mitochondrion] => isobutanol [mitochondrion] + NAD [mitochondrion]
   Genes: ADH2

443. aldehyde dehydrogenase (isobutyl alcohol, NAD) (No3)
   8.0515e-06 prot_W0TG45 [cytoplasm] + pmet_r_1149 [mitochondrion] => isobutanol [mitochondrion] + NAD [mitochondrion]
   Genes: ADH3

444. aldehyde dehydrogenase (isobutyl alcohol, NAD) (No4)
   8.0515e-06 prot_W0T723 [cytoplasm] + pmet_r_1149 [mitochondrion] => isobutanol [mitochondrion] + NAD [mitochondrion]
   Genes: ADH4

445. aldehyde dehydrogenase (isobutyl alcohol, NAD) (No5)
   8.0515e-06 prot_W0T5Y2 [cytoplasm] + pmet_r_1149 [mitochondrion] => isobutanol [mitochondrion] + NAD [mitochondrion]
   Genes: ADH4a

446. aldehyde dehydrogenase (isobutyl alcohol, NAD) (No6)
   8.0515e-06 prot_W0TFU0 [cytoplasm] + pmet_r_1149 [mitochondrion] => isobutanol [mitochondrion] + NAD [mitochondrion]
   Genes: SFA1

447. aldehyde dehydrogenase (isobutyl alcohol, NAD) (No7)
   8.0515e-06 prot_W0TC93 [cytoplasm] + pmet_r_1149 [mitochondrion] => isobutanol [mitochondrion] + NAD [mitochondrion]
   Genes: adh

448. S-(hydroxymethyl)glutathione:NADP+ oxidoreductase (No1)
   1.2346e-05 prot_W0TFU0 [cytoplasm] + pmet_r_1206 [mitochondrion] => NADPH [mitochondrion] + S-formylglutathione [mitochondrion]
   Genes: SFA1

449. S-(hydroxymethyl)glutathione:NADP+ oxidoreductase (No2)
   1.2346e-05 prot_W0TC93 [cytoplasm] + pmet_r_1206 [mitochondrion] => NADPH [mitochondrion] + S-formylglutathione [mitochondrion]
   Genes: adh

450. sn-glycerol 3-phosphate:quinone oxidoreductase (No1)
   glycerol 3-phosphate [mitochondrion] + quinone [mitochondrion] + 8.3417e-06 prot_W0T8R1 [cytoplasm] => dihydroxyacetone phosphate [mitochondrion] + 2 H+ [mitochondrion] + hydroquinone [mitochondrion]
   Genes: GUT2

451. diffusion: dihydroxyacetone phosphate [c]<=>[m] (reversible)
   dihydroxyacetone phosphate [mitochondrion] => dihydroxyacetone phosphate [cytoplasm]

452. diffusion: dihydroxyacetone phosphate [c]<=>[m]
   dihydroxyacetone phosphate [cytoplasm] => dihydroxyacetone phosphate [mitochondrion]

453. sn-glycerol 3-phosphate:ubiquinone oxidoreductase (No1)
   glycerol 3-phosphate [mitochondrion] + ubiquinone-6 [mitochondrion] + 8.3417e-06 prot_W0T8R1 [cytoplasm] => dihydroxyacetone phosphate [mitochondrion] + ubiquinol-6 [mitochondrion]
   Genes: GUT2

454. active diffusion: butanoic acid [c]=>[e] (No1)
   pmet_r_1222 [cytoplasm] + 2.1786e-06 prot_W0T657 [cytoplasm] => ADP [cytoplasm] + butanoic acid [extracellular] + H+ [cytoplasm] + phosphate [cytoplasm]
   Genes: DNF3

455. diffusion: butanoic acid [e]<=>[c] (reversible)
   butanoic acid [extracellular] => butanoic acid [cytoplasm]
   Genes: GRP78 or SSA2 or SSA3 or SSB or SSC1 or SSQ1

456. diffusion: butanoic acid [e]<=>[c]
   butanoic acid [cytoplasm] => butanoic acid [extracellular]
   Genes: GRP78 or SSA2 or SSA3 or SSB or SSC1 or SSQ1

457. active diffusion: butanoic acid [c]=>[e] (No2)
   pmet_r_1222 [cytoplasm] + 2.1786e-06 prot_W0TAW2 [cytoplasm] => ADP [cytoplasm] + butanoic acid [extracellular] + H+ [cytoplasm] + phosphate [cytoplasm]
   Genes: DRS2

458. active diffusion: butanoic acid [c]=>[e] (No3)
   pmet_r_1222 [cytoplasm] + 2.1786e-06 prot_W0TIS0 [cytoplasm] => ADP [cytoplasm] + butanoic acid [extracellular] + H+ [cytoplasm] + phosphate [cytoplasm]
   Genes: NEO1

459. active diffusion: butanoic acid [c]=>[e] (No4)
   pmet_r_1222 [cytoplasm] + 1.1111e-05 prot_W0T427 [cytoplasm] => ADP [cytoplasm] + butanoic acid [extracellular] + H+ [cytoplasm] + phosphate [cytoplasm]
   Genes: SPF1

460. active diffusion: butanoic acid [c]=>[e] (No5)
   pmet_r_1222 [cytoplasm] + 1.1111e-05 prot_W0TFR6 [cytoplasm] => ADP [cytoplasm] + butanoic acid [extracellular] + H+ [cytoplasm] + phosphate [cytoplasm]
   Genes: YPK9

461. active diffusion: episterol [c]=>[e] (No1)
   2.1786e-06 prot_W0T657 [cytoplasm] + pmet_r_1232 [cytoplasm] => ADP [cytoplasm] + episterol [extracellular] + H+ [cytoplasm] + phosphate [cytoplasm]
   Genes: DNF3

462. active diffusion: episterol [e]=>[c]
   ATP [cytoplasm] + episterol [extracellular] + H2O [cytoplasm] => ADP [cytoplasm] + episterol [cytoplasm] + H+ [cytoplasm] + phosphate [cytoplasm]
   Genes: CDR4 or PDR5 or PDR5 or SNQ2

463. diffusion: episterol[c]<=>[r]
   episterol [cytoplasm] => episterol [endoplasmic Reticulum]

464. diffusion: episterol[c]<=>[r] (reversible)
   episterol [endoplasmic Reticulum] => episterol [cytoplasm]

465. active diffusion: episterol [c]=>[e] (No2)
   2.1786e-06 prot_W0TAW2 [cytoplasm] + pmet_r_1232 [cytoplasm] => ADP [cytoplasm] + episterol [extracellular] + H+ [cytoplasm] + phosphate [cytoplasm]
   Genes: DRS2

466. active diffusion: episterol [c]=>[e] (No3)
   2.1786e-06 prot_W0TIS0 [cytoplasm] + pmet_r_1232 [cytoplasm] => ADP [cytoplasm] + episterol [extracellular] + H+ [cytoplasm] + phosphate [cytoplasm]
   Genes: NEO1

467. active diffusion: episterol [c]=>[e] (No4)
   1.1111e-05 prot_W0T427 [cytoplasm] + pmet_r_1232 [cytoplasm] => ADP [cytoplasm] + episterol [extracellular] + H+ [cytoplasm] + phosphate [cytoplasm]
   Genes: SPF1

468. active diffusion: episterol [c]=>[e] (No5)
   1.1111e-05 prot_W0TFR6 [cytoplasm] + pmet_r_1232 [cytoplasm] => ADP [cytoplasm] + episterol [extracellular] + H+ [cytoplasm] + phosphate [cytoplasm]
   Genes: YPK9

469. active diffusion: ergosta-5,7,22,24(28)-tetraen-3beta-ol [c]=>[e] (No1)
   2.1786e-06 prot_W0T657 [cytoplasm] + pmet_r_1234 [cytoplasm] => ADP [cytoplasm] + ergosta-5,7,22,24(28)-tetraen-3beta-ol [extracellular] + H+ [cytoplasm] + phosphate [cytoplasm]
   Genes: DNF3

470. active diffusion: ergosta-5,7,22,24(28)-tetraen-3beta-ol [e]=>[c]
   ATP [cytoplasm] + ergosta-5,7,22,24(28)-tetraen-3beta-ol [extracellular] + H2O [cytoplasm] => ADP [cytoplasm] + ergosta-5,7,22,24(28)-tetraen-3beta-ol [cytoplasm] + H+ [cytoplasm] + phosphate [cytoplasm]
   Genes: CDR4 or PDR5 or PDR5 or SNQ2

471. diffusion: ergosta-5,7,22,24(28)-tetraen-3beta-ol[c]<=>[r]
   ergosta-5,7,22,24(28)-tetraen-3beta-ol [cytoplasm] => ergosta-5,7,22,24(28)-tetraen-3beta-ol [endoplasmic Reticulum]

472. diffusion: ergosta-5,7,22,24(28)-tetraen-3beta-ol[c]<=>[r] (reversible)
   ergosta-5,7,22,24(28)-tetraen-3beta-ol [endoplasmic Reticulum] => ergosta-5,7,22,24(28)-tetraen-3beta-ol [cytoplasm]

473. active diffusion: ergosta-5,7,22,24(28)-tetraen-3beta-ol [c]=>[e] (No2)
   2.1786e-06 prot_W0TAW2 [cytoplasm] + pmet_r_1234 [cytoplasm] => ADP [cytoplasm] + ergosta-5,7,22,24(28)-tetraen-3beta-ol [extracellular] + H+ [cytoplasm] + phosphate [cytoplasm]
   Genes: DRS2

474. active diffusion: ergosta-5,7,22,24(28)-tetraen-3beta-ol [c]=>[e] (No3)
   2.1786e-06 prot_W0TIS0 [cytoplasm] + pmet_r_1234 [cytoplasm] => ADP [cytoplasm] + ergosta-5,7,22,24(28)-tetraen-3beta-ol [extracellular] + H+ [cytoplasm] + phosphate [cytoplasm]
   Genes: NEO1

475. active diffusion: ergosta-5,7,22,24(28)-tetraen-3beta-ol [c]=>[e] (No4)
   1.1111e-05 prot_W0T427 [cytoplasm] + pmet_r_1234 [cytoplasm] => ADP [cytoplasm] + ergosta-5,7,22,24(28)-tetraen-3beta-ol [extracellular] + H+ [cytoplasm] + phosphate [cytoplasm]
   Genes: SPF1

476. active diffusion: ergosta-5,7,22,24(28)-tetraen-3beta-ol [c]=>[e] (No5)
   1.1111e-05 prot_W0TFR6 [cytoplasm] + pmet_r_1234 [cytoplasm] => ADP [cytoplasm] + ergosta-5,7,22,24(28)-tetraen-3beta-ol [extracellular] + H+ [cytoplasm] + phosphate [cytoplasm]
   Genes: YPK9

477. active diffusion: ergosterol [c]=>[e] (No1)
   2.1786e-06 prot_W0T657 [cytoplasm] + pmet_r_1236 [cytoplasm] => ADP [cytoplasm] + ergosterol [extracellular] + H+ [cytoplasm] + phosphate [cytoplasm]
   Genes: DNF3

478. active diffusion: ergosterol [e]=>[c]
   ATP [cytoplasm] + ergosterol [extracellular] + H2O [cytoplasm] => ADP [cytoplasm] + ergosterol [cytoplasm] + H+ [cytoplasm] + phosphate [cytoplasm]
   Genes: CDR4 or PDR5 or PDR5 or SNQ2

479. diffusion: ergosterol [c]<=>[r]
   ergosterol [cytoplasm] => ergosterol [endoplasmic Reticulum]

480. diffusion: ergosterol [c]<=>[r] (reversible)
   ergosterol [endoplasmic Reticulum] => ergosterol [cytoplasm]

481. diffusion: ergosterol [e]<=>[c] (reversible)
   ergosterol [cytoplasm] => ergosterol [extracellular]
   Genes: ARV1

482. diffusion: ergosterol [e]<=>[c]
   ergosterol [extracellular] => ergosterol [cytoplasm]
   Genes: ARV1

483. active diffusion: ergosterol [c]=>[e] (No2)
   2.1786e-06 prot_W0TAW2 [cytoplasm] + pmet_r_1236 [cytoplasm] => ADP [cytoplasm] + ergosterol [extracellular] + H+ [cytoplasm] + phosphate [cytoplasm]
   Genes: DRS2

484. active diffusion: ergosterol [c]=>[e] (No3)
   2.1786e-06 prot_W0TIS0 [cytoplasm] + pmet_r_1236 [cytoplasm] => ADP [cytoplasm] + ergosterol [extracellular] + H+ [cytoplasm] + phosphate [cytoplasm]
   Genes: NEO1

Subsystem: Transport